A KEGG organism pathway
Organism: Chryseobacterium indoltheticum (Prokaryotes > Bacteria > Bacteroidota > Chryseobacterium) (part 1 of 2)
Genes are placed on KEGG's reference pathway by orthology. The organism may not use every step.

Reaction sequence 1
Step 1: D-Fructose 6-phosphate + D-Glyceraldehyde 3-phosphate <=> D-Erythrose 4-phosphate + D-Xylulose 5-phosphate (R01067, EC 2.2.1.1). Catalysed by transketolase: EG358_05755, EG358_05760.
Step 2: D-Erythrose 4-phosphate + D-Fructose 6-phosphate <=> Sedoheptulose 7-phosphate + D-Glyceraldehyde 3-phosphate. Sedoheptulose 7-phosphate + D-Glyceraldehyde 3-phosphate <=> D-Erythrose 4-phosphate + D-Fructose 6-phosphate (R08575, EC 2.2.1.2). Catalysed by transaldolase: fsa (EG358_11610).
Step 3: Sedoheptulose 7-phosphate + D-Glyceraldehyde 3-phosphate <=> D-Ribose 5-phosphate + D-Xylulose 5-phosphate (R01641, EC 2.2.1.1). Catalysed by transketolase: EG358_05755, EG358_05760.
Step 4: D-Xylulose 5-phosphate <=> D-Ribulose 5-phosphate. D-Ribulose 5-phosphate <=> D-Xylulose 5-phosphate (R01529, EC 5.1.3.1). Catalysed by ribulose-phosphate 3-epimerase: EG358_12775.
Step 5: D-Ribulose 5-phosphate <=> D-Ribose 5-phosphate. D-Ribose 5-phosphate <=> D-Ribulose 5-phosphate (R01056, EC 5.3.1.6). Catalysed by ribose 5-phosphate isomerase B: rpiB (EG358_01460).

Reaction sequence 2
Step 1: D-Galacturonate <=> D-Tagaturonate (R01983, EC 5.3.1.12). Catalysed by glucuronate isomerase: EG358_04685.
Step 2: D-Tagaturonate <=> D-Altronate. D-Altronate + NAD+ <=> D-Tagaturonate + NADH + H+ (R02555, EC 1.1.1.58). Catalysed by tagaturonate reductase: EG358_04705.
Step 3: D-Altronate <=> 2-Dehydro-3-deoxy-D-gluconate. D-Altronate <=> 2-Dehydro-3-deoxy-D-gluconate + H2O (R01540, EC 4.2.1.7). Catalysed by altronate hydrolase: EG358_04710, EG358_10865.
Step 4: 2-Dehydro-3-deoxy-D-gluconate <=> 2-Dehydro-3-deoxy-6-phospho-D-gluconate. ATP + 2-Dehydro-3-deoxy-D-gluconate <=> ADP + 2-Dehydro-3-deoxy-6-phospho-D-gluconate (R01541, EC 2.7.1.45). Catalysed by 2-dehydro-3-deoxygluconokinase: EG358_04690.
Step 5: 2-Dehydro-3-deoxy-6-phospho-D-gluconate <=> Pyruvate + D-Glyceraldehyde 3-phosphate. 2-Dehydro-3-deoxy-6-phospho-D-gluconate <=> D-Glyceraldehyde 3-phosphate + Pyruvate (R05605, EC 4.1.2.14). Catalysed by 2-dehydro-3-deoxyphosphogluconate aldolase / (4S)-4-hydroxy-2-oxoglutarate aldolase: EG358_04695.

Reaction sequence 3
Step 1: Phosphoenolpyruvate + CO2 <=> Oxaloacetate. Orthophosphate + Oxaloacetate <=> H2O + Phosphoenolpyruvate + CO2 (R00345, EC 4.1.1.31). Catalysed by phosphoenolpyruvate carboxylase: EG358_10560.
Step 2: Oxaloacetate <=> (S)-Malate. (S)-Malate + NAD+ <=> Oxaloacetate + NADH + H+ (R00342, EC 1.1.1.37). Catalysed by malate dehydrogenase: EG358_15620.

Reaction sequence 4 (genes listed for only part of it)
Step 1: CO2 + D-Ribulose 1,5-bisphosphate <=> 3-Phospho-D-glycerate. Reaction R00024. No gene is listed for this step.
Step 2: 3-Phospho-D-glycerate <=> 3-Phospho-D-glyceroyl phosphate. ATP + 3-Phospho-D-glycerate <=> ADP + 3-Phospho-D-glyceroyl phosphate (R01512, EC 2.7.2.3). Catalysed by phosphoglycerate kinase: pgk (EG358_01465).
Step 3: 3-Phospho-D-glyceroyl phosphate <=> D-Glyceraldehyde 3-phosphate. D-Glyceraldehyde 3-phosphate + Orthophosphate + NAD+ <=> 3-Phospho-D-glyceroyl phosphate + NADH + H+ (R01061, EC 1.2.1.12). Catalysed by glyceraldehyde 3-phosphate dehydrogenase (phosphorylating): gap (EG358_05175).
Step 4: D-Glyceraldehyde 3-phosphate <=> Glycerone phosphate (R01015, EC 5.3.1.1). Catalysed by triosephosphate isomerase (TIM): EG358_09450.
Step 5: D-Glyceraldehyde 3-phosphate + Glycerone phosphate <=> D-Fructose 1,6-bisphosphate. D-Fructose 1,6-bisphosphate <=> Glycerone phosphate + D-Glyceraldehyde 3-phosphate (R01068, EC 4.1.2.13). Catalysed by fructose-bisphosphate aldolase, class II: EG358_01785.
Step 6: D-Fructose 1,6-bisphosphate <=> D-Fructose 6-phosphate. D-Fructose 1,6-bisphosphate + H2O <=> D-Fructose 6-phosphate + Orthophosphate (R00762, EC 3.1.3.11). Catalysed by fructose-1,6-bisphosphatase I: EG358_06165.
Step 7: D-Fructose 6-phosphate + D-Glyceraldehyde 3-phosphate <=> D-Erythrose 4-phosphate + D-Xylulose 5-phosphate. Reaction R01067 (EG358_05755, EG358_05760), as in step 1 of reaction sequence 1.
Step 8: D-Erythrose 4-phosphate + Glycerone phosphate <=> Sedoheptulose 1,7-bisphosphate. Sedoheptulose 1,7-bisphosphate <=> Glycerone phosphate + D-Erythrose 4-phosphate (R01829, EC 4.1.2.13). Catalysed by fructose-bisphosphate aldolase, class II: EG358_01785.
Step 9: From the product of step 7: D-Erythrose 4-phosphate + D-Fructose 6-phosphate <=> Sedoheptulose 7-phosphate + D-Glyceraldehyde 3-phosphate. Reaction R08575 (fsa), as in step 2 of reaction sequence 1.
Step 10: From the product of step 8: Sedoheptulose 1,7-bisphosphate <=> Sedoheptulose 7-phosphate. Reaction R01845. No gene is listed for this step.
Step 11: Sedoheptulose 7-phosphate + D-Glyceraldehyde 3-phosphate <=> D-Ribose 5-phosphate + D-Xylulose 5-phosphate. Reaction R01641 (EG358_05755, EG358_05760), as in step 3 of reaction sequence 1.
Step 12: D-Ribose 5-phosphate <=> D-Ribulose 5-phosphate. Reaction R01056 (rpiB), as in step 5 of reaction sequence 1.
Step 13: From the product of step 11: D-Xylulose 5-phosphate <=> D-Ribulose 5-phosphate. Reaction R01529 (EG358_12775), as in step 4 of reaction sequence 1.
Step 14: D-Ribulose 5-phosphate <=> D-Ribulose 1,5-bisphosphate. Reaction R01523. No gene is listed for this step.

Reaction sequence 5 (genes listed for only part of it)
Step 1: Acetyl-CoA <=> Pyruvate. Reaction R01196 or R10866. No gene is listed for this step.
Step 2: Pyruvate <=> Phosphoenolpyruvate. ATP + Pyruvate + H2O <=> AMP + Phosphoenolpyruvate + Orthophosphate (R00199, EC 2.7.9.2). Catalysed by pyruvate, water dikinase: EG358_14085.
Step 3: Phosphoenolpyruvate <=> Oxaloacetate. Reaction R00345 (EG358_10560), as in step 1 of reaction sequence 3.
Step 4: Oxaloacetate <=> (S)-Malate. Reaction R00342 (EG358_15620), as in step 2 of reaction sequence 3.
Step 5: (S)-Malate <=> Fumarate. (S)-Malate <=> Fumarate + H2O (R01082, EC 4.2.1.2). Catalysed by fumarate hydratase, class I: EG358_02350; fumarate hydratase, class II: fumC (EG358_02345).
Step 6: Fumarate <=> Succinate. Quinone + Succinate <=> Hydroquinone + Fumarate (R02164, EC 1.3.5.1). Catalysed by succinate dehydrogenase flavoprotein subunit: EG358_18845; succinate dehydrogenase iron-sulfur subunit: EG358_18840; succinate dehydrogenase cytochrome b subunit: EG358_18850.
Step 7: Succinate <=> Succinyl-CoA. ATP + Succinate + CoA <=> ADP + Orthophosphate + Succinyl-CoA (R00405, EC 6.2.1.5). Catalysed by succinyl-CoA synthetase alpha subunit: sucD (EG358_16020); succinyl-CoA synthetase beta subunit: EG358_18060.
Step 8: Succinyl-CoA <=> 2-Oxoglutarate. Reaction R01197. No gene is listed for this step.
Step 9: 2-Oxoglutarate <=> Isocitrate. Isocitrate + NADP+ <=> 2-Oxoglutarate + CO2 + NADPH + H+ (R00267, EC 1.1.1.42). Catalysed by isocitrate dehydrogenase: EG358_09795.
Step 10: Isocitrate <=> cis-Aconitate. Isocitrate <=> cis-Aconitate + H2O (R01900, EC 4.2.1.3). Catalysed by aconitate hydratase 2 / 2-methylisocitrate dehydratase: EG358_00340; aconitate hydratase A / 2-methylisocitrate dehydratase: EG358_00345.
Step 11: cis-Aconitate <=> Citrate. Citrate <=> cis-Aconitate + H2O (R01325, EC 4.2.1.3). Catalysed by aconitate hydratase 2 / 2-methylisocitrate dehydratase: EG358_00340; aconitate hydratase A / 2-methylisocitrate dehydratase: EG358_00345.
Step 12: Citrate <=> (3S)-Citryl-CoA. Reaction R01322. No gene is listed for this step.
Step 13: (3S)-Citryl-CoA <=> Oxaloacetate + Acetyl-CoA. Reaction R00354. No gene is listed for this step.

Reaction sequence 6 (genes listed for only part of it)
Step 1: beta-D-Glucose 6-phosphate <=> D-Glucono-1,5-lactone 6-phosphate. Reaction R02736 or R10907. No gene is listed for this step.
Step 2: D-Glucono-1,5-lactone 6-phosphate <=> 6-Phospho-D-gluconate. D-Glucono-1,5-lactone 6-phosphate + H2O <=> 6-Phospho-D-gluconate (R02035, EC 3.1.1.31). Catalysed by 6-phosphogluconolactonase: EG358_09350.
Step 3: 6-Phospho-D-gluconate <=> D-Ribulose 5-phosphate. Reaction R01528 or R10221. No gene is listed for this step.
Step 4: D-Ribulose 5-phosphate <=> D-Xylulose 5-phosphate. Reaction R01529 (EG358_12775), as in step 4 of reaction sequence 1.
Step 5: From the product of step 3: D-Ribulose 5-phosphate <=> D-Ribose 5-phosphate. Reaction R01056 (rpiB), as in step 5 of reaction sequence 1.
Step 6: D-Ribose 5-phosphate + D-Xylulose 5-phosphate <=> Sedoheptulose 7-phosphate + D-Glyceraldehyde 3-phosphate. Reaction R01641 (EG358_05755, EG358_05760), as in step 3 of reaction sequence 1.
Step 7: Sedoheptulose 7-phosphate + D-Glyceraldehyde 3-phosphate <=> D-Erythrose 4-phosphate + D-Fructose 6-phosphate. Reaction R08575 (fsa), as in step 2 of reaction sequence 1.
Step 8: D-Erythrose 4-phosphate + D-Xylulose 5-phosphate <=> D-Fructose 6-phosphate + D-Glyceraldehyde 3-phosphate. Reaction R01067 (EG358_05755, EG358_05760), as in step 1 of reaction sequence 1.
Step 9: D-Fructose 6-phosphate <=> alpha-D-Glucose 6-phosphate. alpha-D-Glucose 6-phosphate <=> D-Fructose 6-phosphate (R13199, EC 5.3.1.9). Catalysed by glucose-6-phosphate isomerase: EG358_00565.
Step 10: alpha-D-Glucose 6-phosphate <=> beta-D-Glucose 6-phosphate (R02739, EC 5.3.1.9). Catalysed by glucose-6-phosphate isomerase: EG358_00565.

Reaction sequence 7 (genes listed for only part of it)
Step 1: Phenylacetic acid <=> Phenylacetyl-CoA. ATP + Phenylacetic acid + CoA <=> AMP + Diphosphate + Phenylacetyl-CoA (R02539, EC 6.2.1.30). Catalysed by phenylacetate-CoA ligase: EG358_00190, EG358_18495.
Step 2: Phenylacetyl-CoA <=> 2-(1,2-Epoxy-1,2-dihydrophenyl)acetyl-CoA. Phenylacetyl-CoA + Oxygen + NADPH + H+ <=> 2-(1,2-Epoxy-1,2-dihydrophenyl)acetyl-CoA + H2O + NADP+ (R09838, EC 1.14.13.149). Catalysed by ring-1,2-phenylacetyl-CoA epoxidase subunit PaaA: EG358_18485; ring-1,2-phenylacetyl-CoA epoxidase subunit PaaB: EG358_18480; ring-1,2-phenylacetyl-CoA epoxidase subunit PaaC: paaI (EG358_18475); ring-1,2-phenylacetyl-CoA epoxidase subunit PaaD: paaJ (EG358_18465); ring-1,2-phenylacetyl-CoA epoxidase subunit PaaE: EG358_11790, EG358_18490.
Step 3: 2-(1,2-Epoxy-1,2-dihydrophenyl)acetyl-CoA <=> 2-Oxepin-2(3H)-ylideneacetyl-CoA (R09837, EC 5.3.3.18). Catalysed by 2-(1,2-epoxy-1,2-dihydrophenyl)acetyl-CoA isomerase: EG358_18460.
Step 4: 2-Oxepin-2(3H)-ylideneacetyl-CoA <=> 3-Oxo-5,6-dehydrosuberyl-CoA semialdehyde. 2-Oxepin-2(3H)-ylideneacetyl-CoA + H2O <=> 3-Oxo-5,6-dehydrosuberyl-CoA semialdehyde (R09836, EC 3.3.2.12). Catalysed by oxepin-CoA hydrolase / 3-oxo-5,6-dehydrosuberyl-CoA semialdehyde dehydrogenase: paaZ (EG358_18420).
Step 5: 3-Oxo-5,6-dehydrosuberyl-CoA semialdehyde <=> 3-Oxo-5,6-dehydrosuberyl-CoA. 3-Oxo-5,6-dehydrosuberyl-CoA semialdehyde + NADP+ + H2O <=> 3-Oxo-5,6-dehydrosuberyl-CoA + NADPH + H+ (R09820, EC 1.2.1.91). Catalysed by oxepin-CoA hydrolase / 3-oxo-5,6-dehydrosuberyl-CoA semialdehyde dehydrogenase: paaZ.
Step 6: 3-Oxo-5,6-dehydrosuberyl-CoA <=> 5-Carboxy-2-pentenoyl-CoA. 3-Oxo-5,6-dehydrosuberyl-CoA + CoA <=> 5-Carboxy-2-pentenoyl-CoA + Acetyl-CoA (R09839, EC 2.3.1.223). Catalysed by 2-(1,2-epoxy-1,2-dihydrophenyl)acetyl-CoA isomerase: EG358_18460.
Step 7: 5-Carboxy-2-pentenoyl-CoA <=> (3S)-3-Hydroxyadipyl-CoA. Reaction R06942. No gene is listed for this step.
Step 8: (3S)-3-Hydroxyadipyl-CoA <=> 3-Oxoadipyl-CoA. (3S)-3-Hydroxyadipyl-CoA + NAD+ <=> 3-Oxoadipyl-CoA + NADH + H+ (R06941, EC 1.1.1.157). Catalysed by 3-hydroxybutyryl-CoA dehydrogenase: EG358_09390, EG358_18455.
Step 9: 3-Oxoadipyl-CoA <=> Succinyl-CoA. Succinyl-CoA + Acetyl-CoA <=> CoA + 3-Oxoadipyl-CoA (R00829, EC 2.3.1.16, 2.3.1.174). Catalysed by acetyl-CoA acyltransferase: EG358_11755; 3-oxoadipyl-CoA thiolase: pcaF (EG358_18435).

Reaction sequence 8 (genes listed for only part of it)
Step 1: Oxaloacetate + Propanoyl-CoA <=> 2-Methylcitrate. Reaction R00931. No gene is listed for this step.
Step 2: 2-Methylcitrate <=> 2-Methyl-trans-aconitate. Reaction R11263. No gene is listed for this step.
Step 3: 2-Methyl-trans-aconitate <=> (Z)-But-2-ene-1,2,3-tricarboxylate. Reaction R11264. No gene is listed for this step.
Step 4: (Z)-But-2-ene-1,2,3-tricarboxylate <=> (2S,3R)-3-Hydroxybutane-1,2,3-tricarboxylate. (2S,3R)-3-Hydroxybutane-1,2,3-tricarboxylate <=> (Z)-But-2-ene-1,2,3-tricarboxylate + H2O (R04425, EC 4.2.1.99). Catalysed by aconitate hydratase 2 / 2-methylisocitrate dehydratase: EG358_00340; aconitate hydratase A / 2-methylisocitrate dehydratase: EG358_00345.
Step 5: (2S,3R)-3-Hydroxybutane-1,2,3-tricarboxylate <=> Succinate. (2S,3R)-3-Hydroxybutane-1,2,3-tricarboxylate <=> Pyruvate + Succinate (R00409, EC 4.1.3.30). Catalysed by isocitrate/methylisocitrate lyase: aceA (EG358_17590).
Step 6: Succinate <=> Fumarate. Reaction R02164 (EG358_18845, EG358_18840, EG358_18850), as in step 6 of reaction sequence 5.
Step 7: Fumarate <=> (S)-Malate. Reaction R01082 (EG358_02350, fumC), as in step 5 of reaction sequence 5.
Step 8: (S)-Malate <=> Oxaloacetate. Reaction R00342 (EG358_15620), as in step 2 of reaction sequence 3. Alternatively: (S)-Malate + Quinone <=> Oxaloacetate + Hydroquinone (R00361, EC 1.1.5.4). Catalysed by malate dehydrogenase (quinone): mqo (EG358_05460).

Further reactions
* Acetyl-CoA <=> Malonyl-CoA. ATP + Acetyl-CoA + HCO3- <=> ADP + Orthophosphate + Malonyl-CoA (R00742, EC 6.4.1.2). Catalysed by acetyl-CoA carboxylase, biotin carboxylase subunit: accC (EG358_19160); acetyl-CoA carboxylase carboxyl transferase subunit alpha: EG358_19245; acetyl-CoA carboxylase carboxyl transferase subunit beta: accD (EG358_01780); acetyl-CoA carboxylase biotin carboxyl carrier protein: accB (EG358_19155).
* (S)-Methylmalonyl-CoA <=> (R)-Methylmalonyl-CoA. (R)-Methylmalonyl-CoA <=> (S)-Methylmalonyl-CoA (R02765, EC 5.1.99.1). Catalysed by methylmalonyl-CoA/ethylmalonyl-CoA epimerase: mce (EG358_04485).
* (R)-Methylmalonyl-CoA <=> Succinyl-CoA (R00833, EC 5.4.99.2). Catalysed by methylmalonyl-CoA mutase: EG358_00680, EG358_13090.
* (S)-3-Hydroxybutanoyl-CoA <=> Acetoacetyl-CoA. (S)-3-Hydroxybutanoyl-CoA + NAD+ <=> Acetoacetyl-CoA + NADH + H+ (R01975, EC 1.1.1.35). Catalysed by 3-hydroxyacyl-CoA dehydrogenase: EG358_11765.
* Acetoacetyl-CoA <=> Acetyl-CoA. 2 Acetyl-CoA <=> CoA + Acetoacetyl-CoA (R00238, EC 2.3.1.16, 2.3.1.9). Catalysed by acetyl-CoA C-acetyltransferase: EG358_13010; acetyl-CoA acyltransferase: EG358_11755.
* (2S)-Ethylmalonyl-CoA <=> (2R)-Ethylmalonyl-CoA (R09979, EC 5.1.99.1). Catalysed by methylmalonyl-CoA/ethylmalonyl-CoA epimerase: mce.
* Oxaloacetate + Acetyl-CoA <=> Citrate. Citrate + CoA <=> Acetyl-CoA + H2O + Oxaloacetate (R00351, EC 2.3.3.1). Catalysed by citrate synthase: EG358_03625.
* Isocitrate <=> Oxalosuccinate. Isocitrate + NADP+ <=> Oxalosuccinate + NADPH + H+ (R01899, EC 1.1.1.42). Catalysed by isocitrate dehydrogenase: EG358_09795.
* Oxalosuccinate <=> 2-Oxoglutarate. Oxalosuccinate <=> 2-Oxoglutarate + CO2 (R00268, EC 1.1.1.42). Catalysed by isocitrate dehydrogenase: EG358_09795.
* 2-Oxoglutarate <=> L-Glutamate. L-Glutamate + NADP+ + H2O <=> 2-Oxoglutarate + Ammonia + NADPH + H+ (R00248, EC 1.4.1.4). Catalysed by glutamate dehydrogenase (NADP+): EG358_02045.
* 5-Oxopentanoate <=> Glutarate. 5-Oxopentanoate + NAD+ + H2O <=> Glutarate + NADH + H+ (R02401, EC 1.2.1.20). Catalysed by succinate-semialdehyde dehydrogenase / glutarate-semialdehyde dehydrogenase: EG358_18755.
* Glutaryl-CoA <=> Crotonoyl-CoA. Glutaryl-CoA + Electron-transferring flavoprotein <=> Crotonoyl-CoA + Reduced electron-transferring flavoprotein + CO2 (R02488, EC 1.3.8.6). Catalysed by glutaryl-CoA dehydrogenase: EG358_00555, EG358_11485.
* L-2-Aminoadipate 6-semialdehyde <=> L-2-Aminoadipate (R13037). Catalysed by L-aminoadipate-semialdehyde dehydrogenase: EG358_11895.
* Glycine <=> L-Serine. 5,10-Methylenetetrahydrofolate + Glycine + H2O <=> Tetrahydrofolate + L-Serine (R00945, EC 2.1.2.1). Catalysed by glycine hydroxymethyltransferase: EG358_16380.
* Hydroxypyruvate <=> D-Glycerate. D-Glycerate + NAD+ <=> Hydroxypyruvate + NADH + H+ (R01388, EC 1.1.1.26). Catalysed by glyoxylate reductase: EG358_15375.
* 2-Phospho-D-glycerate <=> Phosphoenolpyruvate. 2-Phospho-D-glycerate <=> Phosphoenolpyruvate + H2O (R00658, EC 4.2.1.11). Catalysed by enolase 1/2/3: EG358_03620.
* 2-Hydroxy-6-ketononatrienedioate <=> 2-Hydroxy-2,4-pentadienoate. 2-Hydroxy-6-ketononatrienedioate + H2O <=> 2-Hydroxy-2,4-pentadienoate + Fumarate (R06789, EC 3.7.1.14). Catalysed by 2-hydroxy-6-oxonona-2,4-dienedioate hydrolase: EG358_01155.
* 10-Formyltetrahydrofolate <=> 5,10-Methenyltetrahydrofolate. 5,10-Methenyltetrahydrofolate + H2O <=> 10-Formyltetrahydrofolate + H+ (R01655, EC 3.5.4.9). Catalysed by methylenetetrahydrofolate dehydrogenase (NADP+) / methenyltetrahydrofolate cyclohydrolase: EG358_00580.
* 5,10-Methenyltetrahydrofolate <=> 5,10-Methylenetetrahydrofolate. 5,10-Methylenetetrahydrofolate + NADP+ <=> 5,10-Methenyltetrahydrofolate + NADPH (R01220, EC 1.5.1.5). Catalysed by methylenetetrahydrofolate dehydrogenase (NADP+) / methenyltetrahydrofolate cyclohydrolase: EG358_00580.
* 5,10-Methylenetetrahydrofolate <=> 5-Methyltetrahydrofolate. 5-Methyltetrahydrofolate + NAD+ <=> 5,10-Methylenetetrahydrofolate + NADH + H+ (R07168, EC 1.5.1.54). Catalysed by methylenetetrahydrofolate reductase (NADH): metF (EG358_03820).
* (2R)-3-Sulfolactate <=> 3-Sulfopyruvate. (2R)-3-Sulfolactate + NAD+ <=> 3-Sulfopyruvate + NADH + H+ (R07136, EC 1.1.1.37). Catalysed by malate dehydrogenase: EG358_15620.
* L-Aspartate <=> 4-Phospho-L-aspartate. ATP + L-Aspartate <=> ADP + 4-Phospho-L-aspartate (R00480, EC 2.7.2.4). Catalysed by aspartate kinase: EG358_06160; bifunctional aspartokinase / homoserine dehydrogenase 1: EG358_03795.
* 4-Phospho-L-aspartate <=> L-Aspartate 4-semialdehyde. L-Aspartate 4-semialdehyde + Orthophosphate + NADP+ <=> 4-Phospho-L-aspartate + NADPH + H+ (R02291, EC 1.2.1.11). Catalysed by aspartate-semialdehyde dehydrogenase: EG358_02860.
* D-Fructose 6-phosphate <=> D-Fructose 1,6-bisphosphate. ATP + D-Fructose 6-phosphate <=> ADP + D-Fructose 1,6-bisphosphate (R00756, EC 2.7.1.11). Catalysed by 6-phosphofructokinase 1: pfkA (EG358_05180).
* Oxaloacetate <=> Phosphoenolpyruvate. ATP + Oxaloacetate <=> ADP + Phosphoenolpyruvate + CO2 (R00341, EC 4.1.1.49). Catalysed by phosphoenolpyruvate carboxykinase (ATP): pckA (EG358_03215).
* (S)-Malate <=> Pyruvate + CO2. (S)-Malate + NADP+ <=> Pyruvate + CO2 + NADPH + H+ (R00216, EC 1.1.1.40). Catalysed by malate dehydrogenase (oxaloacetate-decarboxylating)(NADP+): EG358_18230.

The pathway described above: Microbial metabolism in diverse environments - Chryseobacterium indoltheticum
KEGG pathway cil01120
Class: Pathway map
